One subsystem of Path2Models BMID000000142010, a genome-scale metabolic model of Rhizobium etli (strain CIAT 652): 34 reactions and 62 genes.
The model assigns no subsystems; reactions are grouped by the KEGG pathway of their KEGG reaction, so a group may be only a fragment of its pathway. Arrows are two-way because the pipeline did not curate directions.

reaction | equation | compartment | EC | gene rule | PMID
D-fructose-1,6-bisphosphate D-glyceraldehyde-3-phosphate-lyase (glycerone-phosphate-forming) | D-fructofuranose 1,6-bisphosphate(4-) <-> D-glyceraldehyde 3-phosphate + glycerone phosphate | intracellular | 4.1.2.13 | RHECIAT_CH0003743 or MetaCyc_GH4T_4965_MONOMER or MetaCyc_GH4T_5033_MONOMER or MetaCyc_GH4T_3742_MONOMER | -
2-dehydro-3-deoxy-D-gluconate-6-phosphate D-glyceraldehyde-3-phosphate-lyase | pyruvate + D-glyceraldehyde 3-phosphate <-> 2-dehydro-3-deoxy-6-phosphonato-D-gluconate(3-) | intracellular | 4.1.2.-, 4.1.2.14 | RHECIAT_CH0003906 or MetaCyc_GH4T_3905_MONOMER | -
ATP:2-dehydro-3-deoxy-D-gluconate 6-phosphotransferase | H(+) + 2-dehydro-3-deoxy-6-phosphonato-D-gluconate(3-) + ADP <-> ATP + 2-dehydro-3-deoxy-D-gluconate | intracellular | 2.7.1.45 | RHECIAT_CH0003261 or MetaCyc_GH4T_3260_MONOMER | -
6-Phospho-D-gluconate hydro-lyase(2-dehydro-3-deoxy-6-phospho-D-gluconate-forming) | H2O + 2-dehydro-3-deoxy-6-phosphonato-D-gluconate(3-) <-> 6-phosphonatooxy-D-gluconate | intracellular | 4.2.1.12 | RHECIAT_CH0000783 or MetaCyc_GH4T_783_MONOMER | -
6-phospho-D-gluconate:NADP+ 2-oxidoreductase (decarboxylating) | CO(2) + D-ribulose 5-phosphate(2-) + NADPH <-> 6-phosphonatooxy-D-gluconate + NADP(+) | intracellular | 1.1.1.-, 1.1.1.44 | RHECIAT_CH0002570 or RHECIAT_CH0003729 or MetaCyc_GH4T_5513_MONOMER or MetaCyc_GH4T_2569_MONOMER or MetaCyc_GH4T_3728_MONOMER | -
6-Phospho-D-glucono-1,5-lactone lactonohydrolase | H2O + 6-O-phosphono-D-glucono-1,5-lactone <-> H(+) + 6-phosphonatooxy-D-gluconate | intracellular | 3.1.1.31 | RHECIAT_CH0000784 or MetaCyc_GH4T_784_MONOMER | -
ATP:D-Gluconate 6-phosphotransferase | H(+) + 6-phosphonatooxy-D-gluconate + ADP <-> ATP + D-gluconate | intracellular | 2.7.1.12 | RHECIAT_CH0000820 or MetaCyc_GH4T_819_MONOMER | -
D-Glucono-1,5-lactone lactonohydrolase | H2O + D-glucono-1,5-lactone <-> H(+) + D-gluconate | intracellular | 3.1.1.17 | RHECIAT_CH0003978 or MetaCyc_GH4T_4844_MONOMER or MetaCyc_GH4T_940_MONOMER or MetaCyc_GH4T_3977_MONOMER | -
D-gluconate:NADP+ 2-oxidoreductase | H(+) + 2-dehydro-D-gluconate + NADPH <-> D-gluconate + NADP(+) | intracellular | 1.1.1.215 | - | -
D-glucose-6-phosphate:NADP+ 1-oxidoreductase | H(+) + 6-O-phosphono-D-glucono-1,5-lactone + NADPH <-> NADP(+) + beta-D-glucose 6-phosphate(2-) | intracellular | 1.1.1.49 | RHECIAT_CH0000785 or RHECIAT_CH0001273 or MetaCyc_GH4T_785_MONOMER or MetaCyc_GH4T_1272_MONOMER | -
alpha-D-Glucose 6-phosphate ketol-isomerase | alpha-D-glucose 6-phosphate(2-) <-> beta-D-glucose 6-phosphate(2-) | intracellular | 5.1.3.15, 5.3.1.9 | RHECIAT_CH0000548 | -
6-phospho-D-gluconate:NADP+ 2-oxidoreductase | H(+) + 6-phospho-2-dehydro-D-gluconate(3-) + NADPH <-> 6-phosphonatooxy-D-gluconate + NADP(+) | intracellular | 1.1.1.43 | - | -
beta-D-Glucose:NADP+ 1-oxoreductase | H(+) + D-glucono-1,5-lactone + NADPH <-> beta-D-glucose + NADP(+) | intracellular | 1.1.1.119, 1.1.1.47 | MetaCyc_GH4T_3157_MONOMER | -
2-deoxy-D-ribose-5-phosphate acetaldehyde-lyase (D-glyceraldehyde-3-phosphate-forming) | D-glyceraldehyde 3-phosphate + acetaldehyde <-> 2-deoxy-D-ribofuranose 5-phosphate(2-) | intracellular | 4.1.2.4 | RHECIAT_CH0000238 or MetaCyc_GH4T_238_MONOMER | -
R02750 | H(+) + 2-deoxy-D-ribofuranose 5-phosphate(2-) + ADP <-> ATP + Deoxyribose | intracellular | 2.7.1.15 | RHECIAT_CH0000451 | -
2-deoxy-D-ribose 1-phosphate 1,5-phosphomutase | 2-deoxy-alpha-D-ribose 1-phosphate(2-) <-> 2-deoxy-D-ribofuranose 5-phosphate(2-) | intracellular | 5.4.2.7 | RHECIAT_CH0000243 or MetaCyc_GH4T_243_MONOMER | -
Sedoheptulose-7-phosphate:D-glyceraldehyde-3-phosphate glycolaldehyde transferase | sedoheptulose 7-phosphate(2-) + D-glyceraldehyde 3-phosphate <-> D-xylulose 5-phosphate(2-) + D-ribose 5-phosphate | intracellular | 2.2.1.1 | RHECIAT_CH0002492 or RHECIAT_CH0002493 or RHECIAT_CH0003736 or RHECIAT_PC0000766 or RHECIAT_PC0000767 or MetaCyc_GH4T_5184_MONOMER or MetaCyc_GH4T_5185_MONOMER or MetaCyc_GH4T_2491_MONOMER or MetaCyc_GH4T_2492_MONOMER or MetaCyc_GH4T_3735_MONOMER | -
ATP:D-ribose-5-phosphate diphosphotransferase | H(+) + AMP + 5-phosphoribosyl diphosphate <-> ATP + D-ribose 5-phosphate | intracellular | 2.7.6.1 | RHECIAT_CH0003181 or MetaCyc_GH4T_5783_MONOMER or MetaCyc_GH4T_3180_MONOMER | -
D-Ribose 1,5-phosphomutase | alpha-D-ribose 1-phosphate(2-) <-> D-ribose 5-phosphate | intracellular | 5.4.2.2, 5.4.2.7 | RHECIAT_CH0000243 or RHECIAT_CH0003865 or MetaCyc_GH4T_243_MONOMER | -
ATP:D-ribose 5-phosphotransferase | H(+) + ADP + D-ribose 5-phosphate <-> ATP + beta-D-ribose | intracellular | 2.7.1.15 | RHECIAT_CH0000451 | -
D-ribose-5-phosphate aldose-ketose-isomerase | D-ribulose 5-phosphate(2-) <-> D-ribose 5-phosphate | intracellular | 5.3.1.20, 5.3.1.6 | RHECIAT_CH0002471 or RHECIAT_PC0000967 or MetaCyc_GH4T_5385_MONOMER or MetaCyc_GH4T_2470_MONOMER | -
D-Ribulose-5-phosphate 3-epimerase | D-xylulose 5-phosphate(2-) <-> D-ribulose 5-phosphate(2-) | intracellular | 5.1.3.1 | RHECIAT_CH0002380 or MetaCyc_GH4T_2379_MONOMER | -
D-Fructose 6-phosphate:D-glyceraldehyde-3-phosphate glycolaldehyde transferase | D-xylulose 5-phosphate(2-) + D-erythrose 4-phosphate(2-) <-> D-glyceraldehyde 3-phosphate + beta-D-fructofuranose 6-phosphate(2-) | intracellular | 2.2.1.1 | RHECIAT_CH0002492 or RHECIAT_CH0002493 or RHECIAT_CH0003736 or RHECIAT_PC0000766 or RHECIAT_PC0000767 or MetaCyc_GH4T_5184_MONOMER or MetaCyc_GH4T_5185_MONOMER or MetaCyc_GH4T_2491_MONOMER or MetaCyc_GH4T_2492_MONOMER or MetaCyc_GH4T_3735_MONOMER | -
sedoheptulose-7-phosphate:D-glyceraldehyde-3-phosphate glyceronetransferase | D-erythrose 4-phosphate(2-) + beta-D-fructofuranose 6-phosphate(2-) <-> sedoheptulose 7-phosphate(2-) + D-glyceraldehyde 3-phosphate | intracellular | 2.2.1.2 | RHECIAT_CH0003939 or MetaCyc_GH4T_3938_MONOMER | -
D-Xylulose 5-phosphate D-glyceraldehyde-3-phosphate-lyase (adding phosphate; acetyl-phosphate-forming) | H2O + acetyl phosphate(2-) + D-glyceraldehyde 3-phosphate <-> D-xylulose 5-phosphate(2-) + phosphate | intracellular | 4.1.2.22, 4.1.2.9 | RHECIAT_CH0003679 | -
alpha-D-Glucose 6-phosphate ketol-isomerase | beta-D-fructofuranose 6-phosphate(2-) <-> alpha-D-glucose 6-phosphate(2-) | intracellular | 5.3.1.9 | RHECIAT_CH0000548 or MetaCyc_GH4T_548_MONOMER | -
D-Fructose-1,6-bisphosphate 1-phosphohydrolase | H2O + D-fructofuranose 1,6-bisphosphate(4-) <-> beta-D-fructofuranose 6-phosphate(2-) + phosphate | intracellular | 3.1.3.11 | - | -
ATP:D-fructose-6-phosphate 1-phosphotransferase | H(+) + D-fructofuranose 1,6-bisphosphate(4-) + ADP <-> ATP + beta-D-fructofuranose 6-phosphate(2-) | intracellular | 2.7.1.11 | - | -
ADP:D-fructose-6-phosphate 1-phosphotransferase | H(+) + AMP + D-fructofuranose 1,6-bisphosphate(4-) <-> ADP + beta-D-fructofuranose 6-phosphate(2-) | intracellular | 2.7.1.146 | - | -
ATP:ribose-1,5-bisphosphate phosphotransferase | 5-phosphoribosyl diphosphate + ADP <-> ATP + alpha-D-ribose 1,5-bisphosphate | intracellular | 2.7.4.23 | RHECIAT_CH0000198 or MetaCyc_GH4T_198_MONOMER | -
D-glucose:ubiquinone oxidoreductase | D-glucono-1,5-lactone + Ubiquinol <-> D-glucopyranose + Ubiquinone | intracellular | 1.1.5.2 | RHECIAT_CH0001309 | -
D-glucose:acceptor 1-oxidoreductase | AH2 + D-glucono-1,5-lactone <-> D-glucopyranose + an oxidized electron acceptor | intracellular | 1.1.99.10, 1.1.99.35 | RHECIAT_CH0001309 or MetaCyc_GH4T_3157_MONOMER | -
ATP:2-dehydro-D-gluconate 6-phosphate | H(+) + 6-phospho-2-dehydro-D-gluconate(3-) + ADP <-> ATP + 2-dehydro-D-gluconate | intracellular | 2.7.1.13 | - | -
ATP:(R)-glycerate 2-phosphotransferase | H(+) + 2-phospho-D-glycerate + ADP <-> D-glycerate + ATP | intracellular | 2.7.1.165, 2.7.1.31 | MetaCyc_GH4T_1881_MONOMER | -

Subsystem: Pentose phosphate pathway